Carbon fixation in photosynthetic organisms in Dehalococcoides sp. (strain CBDB1)
Subsystem of Path2Models BMID000000140741, a genome-scale metabolic model of Dehalococcoides sp. (strain CBDB1). It holds 17 reactions and 19 genes.
The model assigns no subsystems; reactions are grouped by the KEGG pathway of their KEGG reaction, so a group may be only a fragment of its pathway. Arrows are two-way because the pipeline did not curate directions.

1. D-fructose-1,6-bisphosphate D-glyceraldehyde-3-phosphate-lyase (glycerone-phosphate-forming) (MNXR2184_i), EC 4.1.2.13
   D-fructofuranose 1,6-bisphosphate(4-) ⇌ D-glyceraldehyde 3-phosphate + glycerone phosphate  (intracellular)
   Genes: cbdb_A1142
   KEGG R01068, R01070

2. D-glyceraldehyde-3-phosphate:NAD+ oxidoreductase (phosphorylating) (MNXR2549_i), EC 1.2.1.12, 1.2.1.13, 1.2.1.59
   H(+) + NADH(2-) + 3-phosphonato-D-glyceroyl phosphate(4-) ⇌ D-glyceraldehyde 3-phosphate + NAD(+) + phosphate  (intracellular)
   Genes: cbdb_A569 or MetaCyc_GJXW_483_MONOMER
   KEGG R01061

3. D-glyceraldehyde-3-phosphate aldose-ketose-isomerase (MNXR5115_i), EC 5.3.1.1
   glycerone phosphate ⇌ D-glyceraldehyde 3-phosphate  (intracellular)
   Genes: cbdb_A717 or MetaCyc_GJXW_614_MONOMER
   KEGG R01015

4. Sedoheptulose-7-phosphate:D-glyceraldehyde-3-phosphate glycolaldehyde transferase (MNXR56324_i), EC 2.2.1.1
   sedoheptulose 7-phosphate(2-) + D-glyceraldehyde 3-phosphate ⇌ D-xylulose 5-phosphate(2-) + D-ribose 5-phosphate  (intracellular)
   Genes: cbdb_A629 or MetaCyc_GJXW_533_MONOMER
   KEGG R01641

5. D-ribose-5-phosphate aldose-ketose-isomerase (MNXR55894_i), EC 5.3.1.20, 5.3.1.6
   D-ribulose 5-phosphate(2-) ⇌ D-ribose 5-phosphate  (intracellular)
   Genes: cbdb_A628 or MetaCyc_GJXW_532_MONOMER
   KEGG R01056

6. D-Ribulose-5-phosphate 3-epimerase (MNXR4653_i), EC 5.1.3.1
   D-xylulose 5-phosphate(2-) ⇌ D-ribulose 5-phosphate(2-)  (intracellular)
   Genes: cbdb_A627 or MetaCyc_GJXW_531_MONOMER
   KEGG R01529

7. D-Fructose 6-phosphate:D-glyceraldehyde-3-phosphate glycolaldehyde transferase (MNXR35646_i), EC 2.2.1.1
   D-xylulose 5-phosphate(2-) + D-erythrose 4-phosphate(2-) ⇌ D-glyceraldehyde 3-phosphate + beta-D-fructofuranose 6-phosphate(2-)  (intracellular)
   Genes: cbdb_A629 or MetaCyc_GJXW_533_MONOMER
   KEGG R01067, R01830

8. D-glyceraldehyde-3-phosphate:NADP+ oxidoreductase (phosphorylating) (MNXR2550_i), EC 1.2.1.13, 1.2.1.59
   H(+) + 3-phosphonato-D-glyceroyl phosphate(4-) + NADPH ⇌ NADP(+) + D-glyceraldehyde 3-phosphate + phosphate  (intracellular)
   Genes: cbdb_A569 or MetaCyc_GJXW_483_MONOMER
   KEGG R01063

9. (S)-malate:NADP+ oxidoreductase (MNXR3468_i), EC 1.1.1.299, 1.1.1.82
   H(+) + oxaloacetate + NADPH ⇌ NADP(+) + (S)-malate  (intracellular)
   Genes: cbdb_A409
   KEGG R00343

10. (S)-malate:NAD+ oxidoreductase (MNXR3464_i), EC 1.1.1.299, 1.1.1.37, 1.1.1.38
   H(+) + NADH(2-) + oxaloacetate ⇌ NAD(+) + (S)-malate  (intracellular)
   Genes: cbdb_A409 or MetaCyc_GJXW_345_MONOMER
   KEGG R00342

11. (S)-malate:NAD+ oxidoreductase (decarboxylating) (MNXR3470_i), EC 1.1.1.38, 1.1.1.39, 1.1.1.40, 4.1.1.3
   NAD(+) + (S)-malate ⇌ NADH(2-) + CO(2) + pyruvate  (intracellular)
   KEGG R00214

12. (S)-Malate:NADP+ oxidoreductase(oxaloacetate-decarboxylating) (MNXR3471_i), EC 1.1.1.38, 1.1.1.39, 1.1.1.40, 4.1.1.3
   CO(2) + pyruvate + NADPH ⇌ NADP(+) + (S)-malate  (intracellular)
   KEGG R00216

13. ATP:oxaloacetate carboxy-lyase (transphosphorylating;phosphoenolpyruvate-forming) (MNXR4383_i), EC 4.1.1.49
   CO(2) + ADP + phosphoenolpyruvate ⇌ ATP + oxaloacetate  (intracellular)
   KEGG R00341

14. L-Aspartate:2-oxoglutarate aminotransferase (MNXR32641_i), EC 2.6.1.1
   oxaloacetate + L-glutamate ⇌ 2-oxoglutarate + L-aspartate(1-)  (intracellular)
   Genes: MetaCyc_GJXW_611_MONOMER or MetaCyc_GJXW_1107_MONOMER
   KEGG R00355

15. D-Fructose-1,6-bisphosphate 1-phosphohydrolase (MNXR39683_i), EC 3.1.3.11
   H2O + D-fructofuranose 1,6-bisphosphate(4-) ⇌ beta-D-fructofuranose 6-phosphate(2-) + phosphate  (intracellular)
   Genes: cbdb_A1142 or cbdb_A1296 or MetaCyc_GJXW_987_MONOMER
   KEGG R00762, R04780

16. Sedoheptulose 1,7-bisphosphate D-glyceraldehyde-3-phosphate-lyase (MNXR2186_i), EC 4.1.2.-, 4.1.2.13
   D-erythrose 4-phosphate(2-) + glycerone phosphate ⇌ sedoheptulose 1,7-bisphosphate(4-)  (intracellular)
   Genes: cbdb_A1142
   KEGG R01829

17. ATP:3-phospho-D-glycerate 1-phosphotransferase (MNXR4189_i), EC 2.7.2.3
   3-phosphonato-D-glyceroyl phosphate(4-) + ADP ⇌ 3-phospho-D-glycerate + ATP  (intracellular)
   Genes: cbdb_A719 or MetaCyc_GJXW_616_MONOMER
   KEGG R01512

Genes: cbdb_A1142, cbdb_A569, MetaCyc_GJXW_483_MONOMER, cbdb_A717, MetaCyc_GJXW_614_MONOMER, cbdb_A1296, MetaCyc_GJXW_987_MONOMER, cbdb_A719, MetaCyc_GJXW_616_MONOMER, cbdb_A409, MetaCyc_GJXW_345_MONOMER, cbdb_A629, MetaCyc_GJXW_533_MONOMER, cbdb_A628, MetaCyc_GJXW_532_MONOMER, cbdb_A627, MetaCyc_GJXW_531_MONOMER, MetaCyc_GJXW_611_MONOMER, MetaCyc_GJXW_1107_MONOMER